# Metabolic pathways - Octopus bimaculoides (California two-spot octopus) (part 10 of 10)
KEGG pathway obi01100
Organism: Octopus bimaculoides (California two-spot octopus) (Eukaryotes > Animals > other Protostomes > Mollusks)
Genes are placed on KEGG's reference pathway by orthology. The organism may not use every step.

[Further reactions]
Glutaminyl-tRNA <=> L-Glutamyl-tRNA(Gln). Glutaminyl-tRNA + L-Glutamate + Orthophosphate + ADP <=> L-Glutamyl-tRNA(Gln) + L-Glutamine + ATP + H2O (R03905, EC 6.3.5.7). Catalysed by aspartyl-tRNA(Asn)/glutamyl-tRNA(Gln) amidotransferase subunit A: 106879571; aspartyl-tRNA(Asn)/glutamyl-tRNA(Gln) amidotransferase subunit B: 106867553; aspartyl-tRNA(Asn)/glutamyl-tRNA(Gln) amidotransferase subunit C: 106868694.
3-Hydroxyisovaleryl-CoA <=> 3-Methylcrotonyl-CoA. 3-Hydroxyisovaleryl-CoA <=> 3-Methylcrotonyl-CoA + H2O (R04137, EC 4.2.1.17). Catalysed by enoyl-CoA hydratase: 106872368; enoyl-CoA hydratase / long-chain 3-hydroxyacyl-CoA dehydrogenase: 106883270.
2-Acyl-1-alkyl-sn-glycero-3-phosphate <=> 1-Alkyl-2-acylglycerol. 2-Acyl-1-alkyl-sn-glycero-3-phosphate + H2O <=> 1-Alkyl-2-acylglycerol + Orthophosphate (R04162, EC 3.1.3.4). Catalysed by phospholipid phosphatase: 106868070, 106880088.
Globoside <=> alpha-D-Galactosyl-(1->4)-beta-D-galactosyl-(1->4)-beta-D-glucosyl-(1<->1)-ceramide. alpha-D-Galactosyl-(1->4)-beta-D-galactosyl-(1->4)-beta-D-glucosyl-(1<->1)-ceramide + N-Acetyl-D-galactosamine <=> Globoside + H2O (R04184, EC 3.2.1.52). Catalysed by hexosaminidase: 106867497, 106868116, 106870398, 106875884, 106878756, 106883537.
(2S,3S)-3-Hydroxy-2-methylbutanoyl-CoA <=> 2-Methylacetoacetyl-CoA. (2S,3S)-3-Hydroxy-2-methylbutanoyl-CoA + NAD+ <=> 2-Methylacetoacetyl-CoA + NADH + H+ (R04203, EC 1.1.1.178, 1.1.1.35). Catalysed by 3-hydroxyacyl-CoA dehydrogenase: 106868457; 3-hydroxyacyl-CoA dehydrogenase / 3-hydroxy-2-methylbutyryl-CoA dehydrogenase: 106870550.
(2S,3S)-3-Hydroxy-2-methylbutanoyl-CoA <=> 2-Methylbut-2-enoyl-CoA. (2S,3S)-3-Hydroxy-2-methylbutanoyl-CoA <=> 2-Methylbut-2-enoyl-CoA + H2O (R04204, EC 4.2.1.17). Catalysed by enoyl-CoA hydratase: 106872368; enoyl-CoA hydratase / long-chain 3-hydroxyacyl-CoA dehydrogenase: 106883270.
2-Methylbut-2-enoyl-CoA <=> (S)-2-Methylbutanoyl-CoA. (S)-2-Methylbutanoyl-CoA + Acceptor <=> 2-Methylbut-2-enoyl-CoA + Reduced acceptor (R03172, EC 1.3.8.1, 1.3.8.5, 1.3.8.7). Catalysed by butyryl-CoA dehydrogenase: 106874336; acyl-CoA dehydrogenase: 106875072; short-chain 2-methylacyl-CoA dehydrogenase: 106881672.
2-Aminoethylphosphonate <=> CMP-2-aminoethylphosphonate. CTP + 2-Aminoethylphosphonate <=> Diphosphate + CMP-2-aminoethylphosphonate (R04247, EC 2.7.7.14). Catalysed by ethanolamine-phosphate cytidylyltransferase: 106869982.
CMP-2-aminoethylphosphonate <=> Diacylglyceryl-2-aminoethylphosphonate. CMP-2-aminoethylphosphonate + 1,2-Diacyl-sn-glycerol <=> CMP + Diacylglyceryl-2-aminoethylphosphonate (R04920, EC 2.7.8.1). Catalysed by ethanolaminephosphotransferase: 106883588; choline/ethanolamine phosphotransferase: 106867824.
trans-3-Hydroxy-L-proline <=> 1-Pyrroline-2-carboxylate. trans-3-Hydroxy-L-proline <=> 1-Pyrroline-2-carboxylate + H2O (R04374, EC 4.2.1.77). Catalysed by trans-L-3-hydroxyproline dehydratase: 106881453.
O-1-Alk-1-enyl-2-acyl-sn-glycero-3-phosphoethanolamine <=> 1-Alkyl-2-acylglycerophosphoethanolamine. 1-Alkyl-2-acylglycerophosphoethanolamine + 2 Ferrocytochrome b5 + Oxygen + 2 H+ <=> O-1-Alk-1-enyl-2-acyl-sn-glycero-3-phosphoethanolamine + 2 Ferricytochrome b5 + 2 H2O (R04571, EC 1.14.19.77). Catalysed by plasmanylethanolamine desaturase: 106877806.
O-1-Alk-1-enyl-2-acyl-sn-glycero-3-phosphoethanolamine <=> 1-Alkenyl-2-acylglycerol. O-1-Alk-1-enyl-2-acyl-sn-glycero-3-phosphoethanolamine + CMP <=> 1-Alkenyl-2-acylglycerol + CDP-ethanolamine (R07384, EC 2.7.8.1). Catalysed by ethanolaminephosphotransferase: 106883588; choline/ethanolamine phosphotransferase: 106867824.
O-1-Alk-1-enyl-2-acyl-sn-glycero-3-phosphoethanolamine <=> 2-Acyl-1-(1-alkenyl)-sn-glycero-3-phosphate. O-1-Alk-1-enyl-2-acyl-sn-glycero-3-phosphoethanolamine + H2O <=> 2-Acyl-1-(1-alkenyl)-sn-glycero-3-phosphate + Ethanolamine (R07385, EC 3.1.4.4). Catalysed by phospholipase D1/2: 106868096; phospholipase D3/4: 106877175, 106877176.
Phosphatidylinositol-3,4,5-trisphosphate <=> 1-Phosphatidyl-D-myo-inositol 4,5-bisphosphate. Phosphatidylinositol-3,4,5-trisphosphate + H2O <=> 1-Phosphatidyl-D-myo-inositol 4,5-bisphosphate + Orthophosphate (R04513, EC 3.1.3.67). Catalysed by phosphatidylinositol-3,4,5-trisphosphate 3-phosphatase and dual-specificity protein phosphatase PTEN: 106873013.
Phosphatidylinositol-3,4,5-trisphosphate <=> 1-Phosphatidyl-D-myo-inositol 4,5-bisphosphate. ATP + 1-Phosphatidyl-D-myo-inositol 4,5-bisphosphate <=> ADP + Phosphatidylinositol-3,4,5-trisphosphate (R04545, EC 2.7.1.153). Catalysed by phosphatidylinositol-4,5-bisphosphate 3-kinase catalytic subunit alpha/beta/delta: 106874488, 106883036.
D-Galactosyl-N-acetyl-D-galactosaminyl-(N-acetylneuraminyl)-D-galactosyl-D-glucosylceramide <=> N-Acetyl-D-galactosaminyl-(N-acetylneuraminyl)-D-galactosyl-D-glucosylceramide. D-Galactosyl-N-acetyl-D-galactosaminyl-(N-acetylneuraminyl)-D-galactosyl-D-glucosylceramide + H2O <=> N-Acetyl-D-galactosaminyl-(N-acetylneuraminyl)-D-galactosyl-D-glucosylceramide + D-Galactose (R04633, EC 3.2.1.23). Catalysed by beta-galactosidase: 106870855.
N-Acetyl-D-galactosaminyl-(N-acetylneuraminyl)-D-galactosyl-D-glucosylceramide <=> GM3. N-Acetyl-D-galactosaminyl-(N-acetylneuraminyl)-D-galactosyl-D-glucosylceramide + H2O <=> GM3 + N-Acetyl-D-galactosamine (R04586, EC 3.2.1.52). Catalysed by hexosaminidase: 106867497, 106868116, 106870398, 106875884, 106878756, 106883537.
5-Hydroxyindoleacetaldehyde <=> 5-Hydroxyindoleacetate. 5-Hydroxyindoleacetaldehyde + NAD+ + H2O <=> 5-Hydroxyindoleacetate + H+ + NADH (R04903, EC 1.2.1.3). Catalysed by aldehyde dehydrogenase (NAD+): 106868785, 106872010, 106875588, 106876776; aldehyde dehydrogenase family 9 member A1: 106875644; aldehyde dehydrogenase family 7 member A1: 106871909.
5-Hydroxykynurenamine <=> 4,6-Dihydroxyquinoline. 5-Hydroxykynurenamine + H2O + Oxygen <=> 4,6-Dihydroxyquinoline + Ammonia + Hydrogen peroxide + H2O (R04908, EC 1.4.3.4). Catalysed by monoamine oxidase: 106869901, 106875270, 106881277.
5-Hydroxykynurenamine <=> 5-Hydroxykynurenine. 5-Hydroxykynurenamine + CO2 <=> 5-Hydroxykynurenine (R04909, EC 4.1.1.28). Catalysed by aromatic-L-amino-acid/L-tryptophan decarboxylase: 106872848, 106872850, 106872852.
Se-Methyl-L-selenocysteine <=> Methaneselenol. Se-Methyl-L-selenocysteine + H2O <=> Pyruvate + Ammonia + Methaneselenol (R09366, EC 4.4.1.1, 4.4.1.13). Catalysed by kynurenine---oxoglutarate transaminase / cysteine-S-conjugate beta-lyase / glutamine---phenylpyruvate transaminase: 106876997; cystathionine gamma-lyase: 106884197.
L-Selenocystathionine <=> Selenohomocysteine. L-Selenocystathionine + H2O <=> Selenohomocysteine + Ammonia + Pyruvate (R04941, EC 4.4.1.13). Catalysed by kynurenine---oxoglutarate transaminase / cysteine-S-conjugate beta-lyase / glutamine---phenylpyruvate transaminase: 106876997.
Selenohomocysteine <=> L-Selenomethionine. Selenohomocysteine + 5-Methyltetrahydropteroyltri-L-glutamate <=> L-Selenomethionine + Tetrahydropteroyltri-L-glutamate (R09365, EC 2.1.1.13). Catalysed by 5-methyltetrahydrofolate--homocysteine methyltransferase: 106884474.
L-Selenomethionine <=> Methaneselenol. L-Selenomethionine + H2O <=> Methaneselenol + Ammonia + 2-Oxobutanoate (R04770, EC 4.4.1.1). Catalysed by cystathionine gamma-lyase: 106884197.
L-Selenomethionine <=> Selenomethionyl-tRNA(Met). ATP + L-Selenomethionine + tRNA(Met) <=> AMP + Diphosphate + Selenomethionyl-tRNA(Met) (R04773, EC 6.1.1.10). Catalysed by methionyl-tRNA synthetase: 106868198, 106872492.
D-Urobilinogen <=> Bilirubin beta-diglucuronide. Bilirubin beta-diglucuronide + 2 H2O + 3 Reduced acceptor <=> D-Urobilinogen + 2 D-Glucuronate + 3 Acceptor (R04979, EC 3.2.1.31). Catalysed by beta-glucuronidase: 106874416.
GA1 <=> GA2. GA1 + H2O <=> GA2 + D-Galactose (R05112, EC 3.2.1.23). Catalysed by beta-galactosidase: 106870855.
GA2 <=> Lactosylceramide. GA2 + H2O <=> Lactosylceramide + N-Acetyl-D-galactosamine (R03492, EC 3.2.1.52). Catalysed by hexosaminidase: 106867497, 106868116, 106870398, 106875884, 106878756, 106883537.
trans-3-Chloroacrylic acid <=> trans-3-Chloroallyl aldehyde. trans-3-Chloroallyl aldehyde + H2O <=> trans-3-Chloroacrylic acid + 2 H+ (R05237, EC 1.2.1.3). Catalysed by aldehyde dehydrogenase (NAD+): 106868785, 106872010, 106875588, 106876776.
trans-3-Chloroallyl aldehyde <=> trans-3-Chloro-2-propene-1-ol. trans-3-Chloro-2-propene-1-ol + NAD+ <=> trans-3-Chloroallyl aldehyde + NADH + H+ (R05233, EC 1.1.1.1). Catalysed by S-(hydroxymethyl)glutathione dehydrogenase / alcohol dehydrogenase: 106880206.
cis-3-Chloroacrylic acid <=> cis-3-Chloroallyl aldehyde. cis-3-Chloroallyl aldehyde + H2O <=> cis-3-Chloroacrylic acid + 2 H+ (R05238, EC 1.2.1.3). Catalysed by aldehyde dehydrogenase (NAD+): 106868785, 106872010, 106875588, 106876776.
cis-3-Chloroallyl aldehyde <=> cis-3-Chloro-2-propene-1-ol. cis-3-Chloro-2-propene-1-ol + NAD+ <=> cis-3-Chloroallyl aldehyde + NADH + H+ (R05234, EC 1.1.1.1). Catalysed by S-(hydroxymethyl)glutathione dehydrogenase / alcohol dehydrogenase: 106880206.
Chloroacetic acid <=> Chloroacetaldehyde. Chloroacetaldehyde + NAD+ + H2O <=> Chloroacetic acid + NADH + H+ (R05286, EC 1.2.1.3). Catalysed by aldehyde dehydrogenase (NAD+): 106868785, 106872010, 106875588, 106876776.
cis-2-Chloro-4-carboxymethylenebut-2-en-1,4-olide <=> 2-Chloromaleylacetate. cis-2-Chloro-4-carboxymethylenebut-2-en-1,4-olide + H2O <=> 2-Chloromaleylacetate (R05511, EC 3.1.1.45). Catalysed by carboxymethylenebutenolidase: 106875854.
1-Phosphatidyl-1D-myo-inositol 3,5-bisphosphate <=> 1-Phosphatidyl-1D-myo-inositol 3-phosphate. ATP + 1-Phosphatidyl-1D-myo-inositol 3-phosphate <=> ADP + 1-Phosphatidyl-1D-myo-inositol 3,5-bisphosphate (R05802, EC 2.7.1.150). Catalysed by 1-phosphatidylinositol-3-phosphate 5-kinase: 106882632.
Forssman antigen <=> Globoside. H2O + Forssman antigen <=> N-Acetyl-D-galactosamine + Globoside (R05966, EC 3.2.1.49). Catalysed by alpha-N-acetylgalactosaminidase: 106872822.
Globo-H <=> Galactosylgloboside. GDP-L-fucose + Galactosylgloboside <=> GDP + Globo-H (R05968, EC 2.4.1.69). Catalysed by galactoside 2-L-fucosyltransferase 1/2: 106868790, 106869239, 106871940, 106875849, 106877689.
L-Allothreonine <=> Glycine. L-Allothreonine <=> Glycine + Acetaldehyde (R06171, EC 4.1.2.48). Catalysed by threonine aldolase: 106874140, 106874147.
Gal-TypeIIA glycolipid <=> Type IIIH glycolipid. GDP-L-fucose + Gal-TypeIIA glycolipid <=> GDP + Type IIIH glycolipid (R06031, EC 2.4.1.69). Catalysed by galactoside 2-L-fucosyltransferase 1/2: 106868790, 106869239, 106871940, 106875849, 106877689.
15(S)-HPETE <=> (15S)-15-Hydroxy-5,8,11-cis-13-trans-eicosatetraenoate. 2 Glutathione + 15(S)-HPETE <=> Glutathione disulfide + (15S)-15-Hydroxy-5,8,11-cis-13-trans-eicosatetraenoate + H2O (R07035, EC 1.11.1.12). Catalysed by phospholipid-hydroperoxide glutathione peroxidase: 106869007, 106874999.
9(10)-EpOME <=> Linoleate. Linoleate + Oxygen + NADPH + H+ <=> 9(10)-EpOME + NADP+ + H2O (R07055, EC 1.14.14.1). Catalysed by cytochrome P450 family 3 subfamily A: 106870822.
12(13)-EpOME <=> Linoleate. Linoleate + Oxygen + NADPH + H+ <=> 12(13)-EpOME + NADP+ + H2O (R07056, EC 1.14.14.1). Catalysed by cytochrome P450 family 3 subfamily A: 106870822.
1-(1-Alkenyl)-sn-glycero-3-phosphoethanolamine <=> O-1-Alk-1-enyl-2-acyl-sn-glycero-3-phosphoethanolamine. O-1-Alk-1-enyl-2-acyl-sn-glycero-3-phosphoethanolamine + H2O <=> 1-(1-Alkenyl)-sn-glycero-3-phosphoethanolamine + Carboxylate (R07379, EC 3.1.1.4). Catalysed by secretory phospholipase A2: 106872178, 106876694, 106876697, 106883552; cytosolic phospholipase A2: 106876643.
1-(1-Alkenyl)-sn-glycero-3-phosphoethanolamine <=> 1-(1-Alkenyl)-sn-glycerol. 1-(1-Alkenyl)-sn-glycero-3-phosphoethanolamine + H2O <=> 1-(1-Alkenyl)-sn-glycerol + Ethanolamine phosphate (R07380, EC 3.1.4.-). Catalysed by ectonucleotide pyrophosphatase/phosphodiesterase family member 6: 106879300.
1-(1-Alkenyl)-sn-glycero-3-phosphoethanolamine <=> 1-(1-Alkenyl)-sn-glycero-3-phosphate. 1-(1-Alkenyl)-sn-glycero-3-phosphoethanolamine + H2O <=> 1-(1-Alkenyl)-sn-glycero-3-phosphate + Ethanolamine (R07388, EC 3.1.4.39). Catalysed by lysophospholipase D: 106881455.
4-Fluoromuconolactone <=> 2-Maleylacetate. 4-Fluoromuconolactone + H2O <=> 2-Maleylacetate + Hydrofluoric acid (R08121, EC 3.1.1.45). Catalysed by carboxymethylenebutenolidase: 106875854.
9-cis-Retinal <=> 9-cis-Retinoic acid. 9-cis-Retinal + NAD+ + H2O <=> 9-cis-Retinoic acid + NADH + H+ (R08385, EC 1.2.1.36). Catalysed by retinal dehydrogenase: 106870422, 106870426.
9-cis-Retinol <=> 9-cis-Retinal. 9-cis-Retinol + NADP+ <=> 9-cis-Retinal + NADPH + H+ (R08383, EC 1.1.1.-). Catalysed by dehydrogenase/reductase SDR family member 4: 106874370; retinol dehydrogenase 12: 106869500, 106869998, 106874866, 106875398, 106876816, 106878107, 106878447, 106879995, 106880895, 106883220.
N-Acetyl-D-galactosamine <=> N-Acetyl-alpha-D-galactosamine 1-phosphate. N-Acetyl-D-galactosamine + ATP <=> N-Acetyl-alpha-D-galactosamine 1-phosphate + ADP (R08967, EC 2.7.1.157). Catalysed by N-acetylgalactosamine kinase: 106875465.
Links Long-chain acyl-CoA and CoA. Long-chain acyl-CoA + H2O <=> Long-chain fatty acid + CoA (R09450, EC 3.1.2.2). Catalysed by acyl-coenzyme A thioesterase 1/2/4: 106873586, 106873588.
Phosphatidylinositol-3,4,5-trisphosphate <=> 1-Phosphatidyl-1D-myo-inositol 3,4-bisphosphate. Phosphatidylinositol-3,4,5-trisphosphate + H2O <=> 1-Phosphatidyl-1D-myo-inositol 3,4-bisphosphate + Orthophosphate (R09827, EC 3.1.3.36, 3.1.3.86). Catalysed by inositol polyphosphate 5-phosphatase INPP5B/F: 106875100; phosphatidylinositol-3,4,5-trisphosphate 5-phosphatase 2: 106880499; inositol polyphosphate 5-phosphatase INPP5E: 106880773; synaptojanin: 106879251.
Leukotriene C4 <=> Leukotriene D4. Leukotriene C4 + H2O <=> Leukotriene D4 + L-Glutamate (R09875, EC 3.4.19.14). Catalysed by gamma-glutamyltranspeptidase / glutathione hydrolase / leukotriene-C4 hydrolase: 106869841, 106880170, 106880787.
2,3-Epoxymenaquinone <=> Menaquinol. 2,3-Epoxymenaquinone + Gla protein + H2O <=> Menaquinol + Gla protein precursor + CO2 + Oxygen (R09991, EC 4.1.1.90). Catalysed by vitamin K-dependent gamma-carboxylase: 106881997.
2,3-Epoxymenaquinone <=> Menaquinone. 2,3-Epoxymenaquinone + Dithiothreitol <=> Menaquinone + Oxidized dithiothreitol + H2O (R09992, EC 1.17.4.4). Catalysed by vitamin-K-epoxide reductase (warfarin-sensitive): 106870276, 106877249.
Linamarin <=> Acetone cyanohydrin. Linamarin + H2O <=> Acetone cyanohydrin + beta-D-Glucose (R10040, EC 3.2.1.21). Catalysed by beta-glucosidase: 106879386.
(2-Amino-1-hydroxyethyl)phosphonate <=> Glycine. (2-Amino-1-hydroxyethyl)phosphonate + Oxygen <=> Glycine + Orthophosphate (R10722, EC 1.13.11.78). Catalysed by 2-amino-1-hydroxyethylphosphonate dioxygenase (glycine-forming): 106870487.
Very-long-chain (3R)-3-hydroxyacyl-CoA <=> Very-long-chain 3-oxoacyl-CoA. Very-long-chain (3R)-3-hydroxyacyl-CoA + NADP+ <=> Very-long-chain 3-oxoacyl-CoA + NADPH + H+ (R10826, EC 1.1.1.330). Catalysed by 17beta-estradiol 17-dehydrogenase / very-long-chain 3-oxoacyl-CoA reductase: 106880401.
Very-long-chain (3R)-3-hydroxyacyl-CoA <=> Very-long-chain trans-2,3-dehydroacyl-CoA. Very-long-chain (3R)-3-hydroxyacyl-CoA <=> Very-long-chain trans-2,3-dehydroacyl-CoA + H2O (R10827, EC 4.2.1.134). Catalysed by very-long-chain (3R)-3-hydroxyacyl-CoA dehydratase: 106881918, 106882568.
1-Phosphatidyl-1D-myo-inositol 3,5-bisphosphate <=> 1-Phosphatidyl-1D-myo-inositol 5-phosphate. 1-Phosphatidyl-1D-myo-inositol 3,5-bisphosphate + H2O <=> 1-Phosphatidyl-1D-myo-inositol 5-phosphate + Orthophosphate (R10928, EC 3.1.3.95). Catalysed by myotubularin-related protein 1/2: 106881300; myotubularin-related protein 3/4: 106875841; myotubularin-related protein 6/7/8: 106880692; myotubularin-related protein 14: 106871204.
1-Phosphatidyl-1D-myo-inositol 5-phosphate <=> 1-Phosphatidyl-D-myo-inositol 4,5-bisphosphate. ATP + 1-Phosphatidyl-1D-myo-inositol 5-phosphate <=> ADP + 1-Phosphatidyl-D-myo-inositol 4,5-bisphosphate (R05803, EC 2.7.1.149). Catalysed by 1-phosphatidylinositol-5-phosphate 4-kinase: 106871327.
(S)-2-Aminobutanoate <=> 2-Oxobutanoate. (S)-2-Aminobutanoate + 2-Oxoglutarate <=> 2-Oxobutanoate + L-Glutamate (R10991, EC 2.6.1.42). Catalysed by branched-chain amino acid aminotransferase: 106879281.
(S)-2-Aminobutanoate <=> 2-Oxobutanoate. L-Alanine + 2-Oxobutanoate <=> Pyruvate + (S)-2-Aminobutanoate (R10992, EC 2.6.1.44). Catalysed by alanine-glyoxylate transaminase / (R)-3-amino-2-methylpropionate-pyruvate transaminase: 106882838.
(S)-2-Aminobutanoate <=> gamma-L-Glutamyl-L-2-aminobutyrate. ATP + L-Glutamate + (S)-2-Aminobutanoate <=> ADP + Orthophosphate + gamma-L-Glutamyl-L-2-aminobutyrate (R10993, EC 6.3.2.2). Catalysed by glutamate---cysteine ligase catalytic subunit: 106880049, 106880052, 106880152, 106882435; glutamate---cysteine ligase regulatory subunit: 106872290.
gamma-L-Glutamyl-L-2-aminobutyrate <=> Ophthalmate. ATP + gamma-L-Glutamyl-L-2-aminobutyrate + Glycine <=> ADP + Orthophosphate + Ophthalmate (R10994, EC 6.3.2.3). Catalysed by glutathione synthase: 106868294.
1-Phosphatidyl-1D-myo-inositol 3,5-bisphosphate <=> 1-Phosphatidyl-1D-myo-inositol 3-phosphate. 1-Phosphatidyl-1D-myo-inositol 3,5-bisphosphate + H2O <=> 1-Phosphatidyl-1D-myo-inositol 3-phosphate + Orthophosphate (R12124, EC 3.1.3.-). Catalysed by phosphatidylinositol 3,5-bisphosphate 5-phosphatase: 106877055.
Polyprenol <=> Dolichol. Dolichol + NADP+ <=> Polyprenol + NADPH + H+ (R12299, EC 1.3.1.94). Catalysed by 3-oxo-5-alpha-steroid 4-dehydrogenase 3 / polyprenol reductase: 106867229.
Dolichol <=> Dolichyl phosphate. CTP + Dolichol <=> CDP + Dolichyl phosphate (R01018, EC 2.7.1.108). Catalysed by dolichol kinase: 106870889.
Dolichal <=> ditrans,polycis-Polyprenal. Dolichal + NADP+ <=> ditrans,polycis-Polyprenal + NADPH + H+ (R13444, EC 1.3.1.94). Catalysed by 3-oxo-5-alpha-steroid 4-dehydrogenase 3 / polyprenol reductase: 106867229.
C22972 <=> C22966 + Hexadecanoic acid. C22972 + H2O <=> C22966 + Hexadecanoic acid (R12687, EC 3.-.-.-). Catalysed by GPI inositol-deacylase: 106877853.
C22966 <=> C22967. C22966 + H2O <=> C22967 + Unsaturated fatty acid (R13395, EC 3.1.1.-). Catalysed by post-GPI attachment to proteins factor 3: 106870209.
Daidzin <=> Daidzein. Daidzin + H2O <=> Daidzein + beta-D-Glucose (R13051, EC 3.2.1.21). Catalysed by beta-glucosidase: 106879386.
Acyl-[acyl-carrier protein] + Malonyl-[acyl-carrier protein] <=> 3-Oxoacyl-[acyl-carrier protein] + CO2 + Acyl-carrier protein (R02768, EC 2.3.1.179). Catalysed by 3-oxoacyl-[acyl-carrier-protein] synthase II: 106870518.

[Other genes on the map]
106880109: cytochrome b-c1 complex subunit Rieske, mitochondrial [K00411; EC 7.1.1.8]
CYTB (27205969): cytochrome b [K00412]
106873282: cytochrome c1, heme protein, mitochondrial isoform X1 [K00413]
106883452: cytochrome b-c1 complex subunit 2, mitochondrial isoform X1 [K00415]
106875321: cytochrome b-c1 complex subunit 6, mitochondrial [K00416]
106878789: cytochrome b-c1 complex subunit 7 [K00417]
106867692: cytochrome b-c1 complex subunit 8 [K00418]
106882371: stearoyl-CoA desaturase 5 isoform X2 [K00507; EC 1.14.19.1]
106876518: D-glucuronyl C5-epimerase [K01793; EC 5.1.3.17]
ATP8 (27205960): ATP synthase F0 subunit 8 [K02125]
ATP6 (27205961): ATP synthase F0 subunit 6 [K02126]
106881824: ATP synthase subunit b, mitochondrial [K02127]
106873419: ATP synthase lipid-binding protein, mitochondrial [K02128]
106876390: ATP synthase subunit e, mitochondrial [K02129]
106880447: putative ATP synthase subunit f, mitochondrial [K02130]
106870012: ATP synthase-coupling factor 6, mitochondrial [K02131]
106878498: ATP synthase subunit alpha, mitochondrial [K02132]
106868942: ATP synthase subunit beta, mitochondrial [K02133; EC 7.1.2.2]
106881874: ATP synthase subunit delta, mitochondrial [K02134]
106876413: ATP synthase subunit gamma, mitochondrial [K02136]
106869222: ATP synthase subunit O, mitochondrial [K02137]
106882660: ATP synthase subunit d, mitochondrial [K02138]
106881865: ATP synthase subunit g, mitochondrial [K02140]
106874994: V-type proton ATPase subunit H isoform X1 [K02144]
106869851: V-type proton ATPase catalytic subunit A [K02145; EC 7.1.2.2]
106872764: V-type proton ATPase subunit d [K02146]
106870500: V-type proton ATPase subunit B [K02147]
106881199: V-type proton ATPase subunit C 1-A [K02148]
106878538: V-type proton ATPase subunit D [K02149]
106878891: V-type proton ATPase subunit E [K02150]
106883228: V-type proton ATPase subunit F [K02151]
106878774: V-type proton ATPase subunit G [K02152]
106876137: V-type proton ATPase subunit e 2 isoform X2 [K02153]
106872779: V-type proton ATPase 116 kDa subunit a 1 [K02154]
106877132: V-type proton ATPase 116 kDa subunit a 1 isoform X1 [K02154]
106869266: V-type proton ATPase 16 kDa proteolipid subunit c [K02155]
COX1 (27205957): cytochrome c oxidase subunit I [K02256; EC 7.1.1.9]
106869477: cytochrome c oxidase assembly protein COX11, mitochondrial [K02258]
COX2 (27205958): cytochrome c oxidase subunit II [K02261]
COX3 (27205977): cytochrome c oxidase subunit III [K02262]
106882297: cytochrome c oxidase subunit 4 isoform 1, mitochondrial [K02263]
106880183: cytochrome c oxidase subunit 5A, mitochondrial [K02264]
106872406: cytochrome c oxidase subunit 5B, mitochondrial [K02265]
106881584: cytochrome c oxidase subunit 6A2, mitochondrial [K02266]
106875277: cytochrome c oxidase subunit 6B1 [K02267]
106881626: cytochrome c oxidase subunit 7A-related protein, mitochondrial [K02270]
106876135: fucose mutarotase [K02431; EC 5.1.3.29]
106874126: glucosamine-6-phosphate isomerase 2 [K02564; EC 3.5.99.6]
106883670: bifunctional heparan sulfate N-deacetylase/N-sulfotransferase isoform X1 [K02577; EC 3.5.1.-, 2.8.2.8]
106876791: V-type proton ATPase 21 kDa proteolipid subunit c'' [K03661]
106870836: V-type proton ATPase subunit S1 [K03662]
106883740: NADH dehydrogenase [ubiquinone] iron-sulfur protein 4, mitochondrial [K03937]
106882222: NADH dehydrogenase [ubiquinone] iron-sulfur protein 6, mitochondrial [K03939]
106872125: cytochrome c oxidase subunit NDUFA4 [K03948]
106883598: NADH dehydrogenase [ubiquinone] 1 alpha subcomplex subunit 5 [K03949]
106870922: NADH dehydrogenase [ubiquinone] 1 alpha subcomplex subunit 6 [K03950]
106883047: NADH dehydrogenase [ubiquinone] 1 alpha subcomplex subunit 7 [K03951]
106877669: NADH dehydrogenase [ubiquinone] 1 alpha subcomplex subunit 8 [K03952]
106871925: NADH dehydrogenase [ubiquinone] 1 alpha subcomplex subunit 9, mitochondrial [K03953]
106876898: acyl carrier protein, mitochondrial isoform X1 [K03955]
106869428: uncharacterized protein LOC106869428 [K03956]
106884103: NADH dehydrogenase [ubiquinone] 1 beta subcomplex subunit 2, mitochondrial [K03958]
106875933: NADH dehydrogenase [ubiquinone] 1 beta subcomplex subunit 3 [K03959]
106873016: NADH dehydrogenase [ubiquinone] 1 beta subcomplex subunit 5, mitochondrial [K03961]
106873565: uncharacterized protein LOC106873565 [K03962]
106876184: NADH dehydrogenase [ubiquinone] 1 beta subcomplex subunit 7 [K03963]
106879523: NADH dehydrogenase [ubiquinone] 1 beta subcomplex subunit 8, mitochondrial [K03964]
106880952: NADH dehydrogenase [ubiquinone] 1 beta subcomplex subunit 9 [K03965]
106874559: NADH dehydrogenase [ubiquinone] 1 beta subcomplex subunit 10 [K03966]
106870185: glycosylphosphatidylinositol anchor attachment 1 protein isoform X1 [K05289]
106872593: GPI-anchor transamidase [K05290]
106883408: legumain [K05290]
106867783: GPI transamidase component PIG-S [K05291]
106874901: GPI transamidase component PIG-T [K05292]
106884285: phosphatidylinositol glycan anchor biosynthesis class U protein isoform X1 [K05293]
106868997: uncharacterized protein LOC106868997 [K05529; EC 2.4.1.232]
106869556: uncharacterized protein LOC106869556 [K05529; EC 2.4.1.232]
106871039: cytochrome c [K08738]
106871044: cytochrome c isoform X1 [K08738]
106880878: uncharacterized protein LOC106880878 isoform X1 [K09673; EC 2.8.2.-]
106879605: NADH dehydrogenase [ubiquinone] 1 beta subcomplex subunit 11, mitochondrial [K11351]
106878167: NADH dehydrogenase [ubiquinone] 1 alpha subcomplex subunit 12 [K11352]
106878464: NADH dehydrogenase [ubiquinone] 1 alpha subcomplex subunit 13 [K11353]
106872068: aromatic-L-amino-acid decarboxylase [K22329; EC 4.1.1.25]

[Modules complete in this genome]
Serine biosynthesis, glycerate-3P => serine (M00020)
C10-C20 isoprenoid biosynthesis, non-plant eukaryotes (M00367)
Urea cycle (M00029)
Methionine degradation (M00035)
Ubiquinone biosynthesis, eukaryotes, 4-hydroxybenzoate + polyprenyl-PP => ubiquinone (M00128)
Pyrimidine degradation, uracil => beta-alanine, thymine => 3-aminoisobutanoate (M00046)
De novo purine biosynthesis, PRPP + glutamine => IMP (M00048)
Adenine ribonucleotide biosynthesis, IMP => ADP,ATP (M00049)
Guanine ribonucleotide biosynthesis, IMP => GDP,GTP (M00050)
Pyrimidine ribonucleotide biosynthesis, UMP => UDP/UTP,CDP/CTP (M00052)
Inositol phosphate metabolism, PI=> PIP2 => Ins(1,4,5)P3 => Ins(1,3,4,5)P4 (M00130)
Inositol phosphate metabolism, Ins(1,3,4,5)P4 => Ins(1,3,4)P3 => myo-inositol (M00131)
Inositol phosphate metabolism, Ins(1,3,4)P3 => phytate (M00132)
Polyamine biosynthesis, arginine => ornithine => putrescine (M00134)
Lysine degradation, lysine => saccharopine => acetoacetyl-CoA (M00032)
Deoxyribonucleotide biosynthesis, ADP/GDP/CDP/UDP => dATP/dGTP/dCTP/dUTP (M00053)
Methionine salvage pathway (M00034)
Leucine degradation, leucine => acetoacetate + acetyl-CoA (M00036)
beta-Oxidation, acyl-CoA synthesis (M00086)
GABA biosynthesis, eukaryotes, putrescine => GABA (M00135)
C1-unit interconversion, eukaryotes (M00141)
NADH:ubiquinone oxidoreductase, mitochondria (M00142)
N-glycan precursor biosynthesis (M00055)
Glycosaminoglycan biosynthesis, linkage tetrasaccharide (M00057)
Glycosaminoglycan biosynthesis, chondroitin sulfate backbone (M00058)
Glycosaminoglycan biosynthesis, heparan sulfate backbone (M00059)
Cysteine biosynthesis, homocysteine + serine => cysteine (M00338)
Tyrosine degradation, tyrosine => homogentisate (M00044)
Histidine degradation, histidine => N-formiminoglutamate => glutamate (M00045)
Succinate dehydrogenase (ubiquinone) (M00148)
Citrate cycle, first carbon oxidation, oxaloacetate => 2-oxoglutarate (M00010)
Citrate cycle, second carbon oxidation, 2-oxoglutarate => oxaloacetate (M00011)
Glycolysis, core module involving three-carbon compounds (M00002)
Gluconeogenesis, oxaloacetate => fructose-6P (M00003)
Pentose phosphate pathway (Pentose phosphate cycle) (M00004)
PRPP biosynthesis, ribose-5P => PRPP (M00005)
Pentose phosphate pathway, oxidative phase, glucose-6P => ribulose-5P (M00006)
Glycolysis (Embden-Meyerhof pathway), glucose => pyruvate (M00001)
Glutathione biosynthesis, glutamate => glutathione (M00118)
Fatty acid elongation in endoplasmic reticulum (M00415)
Pentose phosphate pathway, non-oxidative phase, fructose-6P => ribose-5P (M00007)
Citrate cycle (TCA cycle, Krebs cycle) (M00009)
Proline biosynthesis, glutamate => proline (M00015)
Coenzyme A biosynthesis, pantothenate => CoA (M00120)
C5 isoprenoid biosynthesis, mevalonate pathway (M00095)
Acylglycerol degradation (M00098)
Sphingosine biosynthesis (M00099)
Sphingosine degradation (M00100)
Propanoyl-CoA metabolism, propanoyl-CoA => succinyl-CoA (M00741)
Cytochrome bc1 complex respiratory unit (M00151)
UDP-Glc biosynthesis, Glc => UDP-Glc (M00549)
Betaine biosynthesis, choline => betaine (M00555)
Glycine cleavage system (M00621)
Galactose degradation, Leloir pathway, galactose => alpha-D-glucose-1P (M00632)
UDP-Gal biosynthesis, Gal => UDP-Gal (M00554)
Sulfoglycolipids biosynthesis, ceramide/1-alkyl-2-acylglycerol => sulfatide/seminolipid (M00067)
N-glycosylation by oligosaccharyltransferase (M00072)
N-glycan precursor trimming (M00073)
Dermatan sulfate degradation (M00076)
Chondroitin sulfate degradation (M00077)
V-type ATPase, eukaryotes (M00160)
Heparan sulfate degradation (M00078)
Keratan sulfate degradation (M00079)
Fatty acid biosynthesis, initiation (M00082)
Fatty acid biosynthesis, elongation (M00083)
Pyruvate oxidation, pyruvate => acetyl-CoA (M00307)
Fatty acid elongation in mitochondria (M00085)
beta-Oxidation (M00087)
Triacylglycerol biosynthesis (M00089)
Phosphatidylcholine (PC) biosynthesis, choline => PC (M00090)
Phosphatidylethanolamine (PE) biosynthesis, ethanolamine => PE (M00092)
Ceramide biosynthesis (M00094)
beta-Oxidation, peroxisome, VLCFA (M00861)
Heme biosynthesis, animals and fungi, glycine => heme (M00868)
Tetrahydrobiopterin biosynthesis, GTP => BH4 (M00842)
Arginine biosynthesis, ornithine => arginine (M00844)
Glycogen degradation, glycogen => glucose-6P (M00855)
Glycogen biosynthesis, glucose-1P => glycogen/starch (M00854)
Lipoic acid biosynthesis, eukaryotes, octanoyl-ACP => dihydrolipoyl-H (M00882)
Lipoic acid biosynthesis, animals and bacteria, octanoyl-ACP => dihydrolipoyl-H => dihydrolipoyl-E2 (M00883)
Molybdenum cofactor biosynthesis, GTP => molybdenum cofactor (M00880)
UDP-GlcNAc biosynthesis, eukaryotes, Fru-6P => UDP-GlcNAc (M00892)
O-glycan biosynthesis, mannose type (core M3) (M00872)
Pyridoxal phosphate biosynthesis, R5P + glyceraldehyde-3P + glutamine => pyridoxal-P (M00916)
GDP-L-Fuc biosynthesis, GDP-Man => GDP-L-Fuc (M01016)
GPI-anchor remodeling (M00983)
UDP-GlcNAc biosynthesis, GlcNAc => UDP-GlcNAc (M01003)
GDP-Man biosynthesis, Man => GDP-Man (M01015)
GDP-L-Fuc biosynthesis, L-Fuc => GDP-L-Fuc (M01001)
GDP-Man biosynthesis, Fru-6P => GDP-Man (M01000)

[Related pathways]
Glycolysis / Gluconeogenesis; Citrate cycle (TCA cycle); Pentose phosphate pathway; Pentose and glucuronate interconversions; Fructose and mannose metabolism; Galactose metabolism; Ascorbate and aldarate metabolism; Fatty acid biosynthesis; Fatty acid elongation; Fatty acid degradation; Steroid biosynthesis; Ubiquinone and other terpenoid-quinone biosynthesis; Oxidative phosphorylation; Arginine biosynthesis; Purine metabolism; Pyrimidine metabolism; Alanine, aspartate and glutamate metabolism; Glycine, serine and threonine metabolism; Cysteine and methionine metabolism; Valine, leucine and isoleucine degradation; Valine, leucine and isoleucine biosynthesis; Lysine degradation; Arginine and proline metabolism; Histidine metabolism; Tyrosine metabolism; Phenylalanine metabolism; Tryptophan metabolism; Phenylalanine, tyrosine and tryptophan biosynthesis; beta-Alanine metabolism; Taurine and hypotaurine metabolism; Phosphonate and phosphinate metabolism; Selenocompound metabolism; D-Amino acid metabolism; Glutathione metabolism; Starch and sucrose metabolism; N-Glycan biosynthesis; Other glycan degradation; Mucin type O-glycan biosynthesis; Various types of N-glycan biosynthesis; Other types of O-glycan biosynthesis; Mannose type O-glycan biosynthesis; Amino sugar and nucleotide sugar metabolism; Glycosaminoglycan degradation; Glycosaminoglycan biosynthesis - chondroitin sulfate / dermatan sulfate; Glycosaminoglycan biosynthesis - keratan sulfate; Glycosaminoglycan biosynthesis - heparan sulfate / heparin; Glycerolipid metabolism; Inositol phosphate metabolism; Glycosylphosphatidylinositol (GPI)-anchor biosynthesis; Glycerophospholipid metabolism; Ether lipid metabolism; Arachidonic acid metabolism; Linoleic acid metabolism; alpha-Linolenic acid metabolism; Sphingolipid metabolism; Glycosphingolipid biosynthesis - lacto and neolacto series; Glycosphingolipid biosynthesis - globo and isoglobo series; Glycosphingolipid biosynthesis - ganglio series; Pyruvate metabolism; Glyoxylate and dicarboxylate metabolism; Propanoate metabolism; Butanoate metabolism; One carbon pool by folate; Thiamine metabolism; Riboflavin metabolism; Vitamin B6 metabolism; Nicotinate and nicotinamide metabolism; Pantothenate and CoA biosynthesis; Biotin metabolism; Lipoic acid metabolism; Folate biosynthesis; Retinol metabolism; Porphyrin metabolism; Terpenoid backbone biosynthesis; Nitrogen metabolism; Sulfur metabolism; Metabolism of xenobiotics by cytochrome P450; Drug metabolism - cytochrome P450; Drug metabolism - other enzymes; Biosynthesis of unsaturated fatty acids
